1496.6006.PATRIC.KEGGprot.bhi (csbl/cdifficile_diet_interactions): Vitamin B6 metabolism
Organism: an organism or community that the file does not name
10 reactions and 6 genes.
The model file names no subsystems; reactions are grouped by the subsystem or pathway that their identifiers have in BiGG, VMH, KEGG or MetaCyc, so a group may be only a fragment of its pathway.
Identifiers like bcg:BCG9842_B3356 are KEGG genes, often of other species, which seem to stand in for this genome's matching genes.

reaction | equation | compartment | EC | gene rule | PMID
O-Phospho-4-hydroxy-L-threonine phospho-lyase (adding water) | 4-(Phosphonooxy)-threonine + H2O => 4-Hydroxy-L-threonine + Phosphate | cytosol | 4.2.3.1 | bcg:BCG9842_B3356 or cdf:CD630_21180 | -
NAD-dependent threonine 4-phosphate dehydrogenase | NAD + 4-(Phosphonooxy)-threonine <=> 2-Amino-3-oxo-4-phosphonooxybutyrate + NADH + H+ | cytosol | 1.1.1.262 | rhj:HZY79_12550 | -
rxn05116 | H+ + 2-Amino-3-oxo-4-phosphonooxybutyrate => 3-Amino-2-oxopropyl phosphate + CO2 | cytosol | - | rhj:HZY79_12550 | -
Pyridoxine:oxygen oxidoreductase (deaminating) | Pyridoxol + O2 => Pyridoxal + H2O2 | cytosol | 1.1.3.12, 1.4.3.5 | metz:METMT2_0748 or ccb:Clocel_4056 | -
Rxnbwi-11.D | ATP + Pyridoxal <=> ADP + Pyridoxal phosphate + H+ | cytosol | 2.7.1.35 | cdf:CD630_13530 | -
Pyridoxamine:oxygen oxidoreductase (deaminating) | PM + H2O + O2 => NH3 + H2O2 + Pyridoxal | cytosol | 1.4.3.5 | metz:METMT2_0748 or ccb:Clocel_4056 | -
2.7.1.35 (Plastidal) | ATP + Pyridoxol <=> ADP + H+ + Pyridoxine phosphate | cytosol | 2.7.1.-, 2.7.1.35 | cdf:CD630_13530 | -
1.4.3.5 (Plastidal) | Pyridoxine phosphate + O2 => Pyridoxal phosphate + H2O2 | cytosol | 1.4.3.5 | metz:METMT2_0748 or ccb:Clocel_4056 | -
2.7.1.35 (Plastidal) | ATP + PM <=> ADP + H+ + Pyridoxamine phosphate | cytosol | 2.7.1.35 | cdf:CD630_13530 | -
1.4.3.5 (Plastidal) | Pyridoxamine phosphate + H2O + O2 => NH3 + Pyridoxal phosphate + H2O2 | cytosol | 1.4.3.5 | metz:METMT2_0748 or ccb:Clocel_4056 | -

Genes: bcg:BCG9842_B3356, cdf:CD630_21180, rhj:HZY79_12550, metz:METMT2_0748, ccb:Clocel_4056, cdf:CD630_13530